Phycisphaera-mikurensis (paromita98/RECONSTRUCTION-OF-GENOME-SCALE-METABOLIC-MODEL): L-tryptophan degradation VI (via tryptamine)
Organism: Phycisphaera mikurensis
18 reactions.

1. Tryptamine:oxygen oxidoreductase(deaminating)(flavin-containing), EC 1.4.3.4, 1.4.3.9
   H2O + O2 + Tryptamine → H2O2 + NH3 + Indoleacetaldehyde  (cytosol)
   KEGG R02173; MetaNetX MNXR104952

2. Tyramine:oxygen oxidoreductase(deaminating)(flavin-containing), EC 1.4.3.4, 1.4.3.9
   H2O + O2 + Tyramine → H2O2 + NH3 + 4-Hydroxyphenylacetaldehyde  (cytosol)
   KEGG R02382; MetaNetX MNXR104996

3. Aminoacetone:oxygen oxidoreductase(deaminating)(flavin-containing), EC 1.4.3.4, 1.4.3.9
   H2O + O2 + Aminoacetone → H2O2 + NH3 + 2-Oxopropanal  (cytosol)
   KEGG R02529; MetaNetX MNXR95149

4. 4-[(1R)-2-Amino-1-hydroxyethyl]-1,2-benzenediol:oxygen oxidoreductase(deaminating)(flavin-containing), EC 1.4.3.4, 1.4.3.9
   H2O + O2 + Arterenol → H2O2 + NH3 + 3,4-Dihydroxymandelaldehyde  (cytosol)
   KEGG R02532; MetaNetX MNXR94988

5. Phenethylamine:oxygen oxidoreductase (deaminating), EC 1.4.3.4, 1.4.3.9
   H2O + O2 + Phenethylamine → H2O2 + NH3 + alpha-Tolualdehyde  (cytosol)
   KEGG R02613; MetaNetX MNXR102461

6. 5-Hydroxytryptamine:oxygen oxidoreductase(deaminating)(flavin-containing), EC 1.4.3.4, 1.4.3.9
   H2O + O2 + Serotonin → H2O2 + NH3 + 5-Hydroxyindoleacetaldehyde  (cytosol)
   KEGG R02908; MetaNetX MNXR95082

7. 4-[(1R)-1-Hydroxy-2-(methylamino)ethyl]-1,2-benzenediol:oxygen oxidoreductase(deaminating)(flavin-containing), EC 1.4.3.4, 1.4.3.9
   H2O + O2 + L-Adrenaline → H2O2 + Methanamine + 3,4-Dihydroxymandelaldehyde  (cytosol)
   KEGG R02919; MetaNetX MNXR107825

8. N-Acetylputrescine:oxygen oxidoreductase(deaminating)(flavin-containing), EC 1.4.3.4, 1.4.3.9
   H2O + O2 + N-Acetylputrescine → H2O2 + NH3 + N4-Acetylaminobutanal  (cytosol)
   KEGG R04025; MetaNetX MNXR95900

9. 4-(2-Aminoethyl)-1,2-benzenediol:oxygen oxidoreductase(deaminating)(flavin-containing), EC 1.4.3.4, 1.4.3.9
   H2O + O2 + Dopamine → H2O2 + NH3 + Protocatechuatealdehyde  (cytosol)
   KEGG R04300; MetaNetX MNXR94989

10. N-Methylhistamine:oxygen oxidoreductase (deaminating) (copper-containing), EC 1.4.3.4, 1.4.3.9
   H2O + O2 + 3-Methylhistamine → H2O2 + NH3 + Methylimidazoleacetaldehyde  (cytosol)
   KEGG R04674; MetaNetX MNXR109037

11. 3-Methoxytyramine:oxygen oxidoreductase (deaminating) (copper-containing), EC 1.4.3.4, 1.4.3.9
   H2O + O2 + 3-Methoxytyramine → H2O2 + NH3 + 3-Methoxy-4-hydroxyphenylacetaldehyde  (cytosol)
   KEGG R04890; MetaNetX MNXR94931

12. L-Normetanephrine:oxygen oxidoreductase (deaminating) (copper-containing), EC 1.4.3.4, 1.4.3.9
   H2O + O2 + L-Normetanephrine → H2O2 + NH3 + 3-Methoxy-4-hydroxyphenylglycolaldehyde  (cytosol)
   KEGG R04893; MetaNetX MNXR109198

13. L-Metanephrine:oxygen oxidoreductase (deaminating) (flavin-containing), EC 1.4.3.4, 1.4.3.9
   H2O + O2 + L-Metanephrine → H2O2 + Methanamine + 3-Methoxy-4-hydroxyphenylglycolaldehyde  (cytosol)
   KEGG R04894; MetaNetX MNXR109199

14. 3-Hydroxykynurenamine:oxygen oxidoreductase(deaminating)(flavin-containing), EC 1.4.3.4, 1.4.3.9
   O2 + 3-Hydroxykynurenamine → H2O2 + NH3 + Quinoline-4,8-diol  (cytosol)
   KEGG R04907; MetaNetX MNXR94907

15. 5-Hydroxykynurenamine:oxygen oxidoreductase(deaminating)(flavin-containing), EC 1.4.3.4, 1.4.3.9
   O2 + 5-Hydroxykynurenamine → H2O2 + NH3 + Quinoline-4,6-diol  (cytosol)

16. didemethylcitalopram:oxygen oxidoreductase(deaminating)(flavin-containing), EC 1.4.3.4, 1.4.3.9
   H2O + O2 + Didemethylcitalopram → H2O2 + NH3 + Citalopram aldehyde  (cytosol)
   KEGG R08348; MetaNetX MNXR97217

17. Citalopram:oxygen oxidoreductase(deaminating)(flavin-containing), EC 1.4.3.4, 1.4.3.9
   H2O + O2 + Citalopram → H2O2 + Citalopram aldehyde + (CH3)2NH  (cytosol)
   KEGG R08346; MetaNetX MNXR111897

18. Demethylcitalopram:oxygen oxidoreductase(deaminating)(flavin-containing), EC 1.4.3.4, 1.4.3.9
   H2O + O2 + Demethylcitalopram → H2O2 + Methanamine + Citalopram aldehyde  (cytosol)
   KEGG R08347; MetaNetX MNXR111898